Model Exported from COBRA Toolbox (emilpaulitz/PCM): MetaCyc:pyrimidine deoxyribonucleotide phosphorylation
Organism: an organism or community that the file does not name
13 reactions and 3 genes.

1. ATP:dTDP phosphotransferase (R02093_EXP_1), EC 2.7.4.6
   Adenosine 5-triphosphate + H+, proton + dTDP + 0.0486281 prot_O49203 → Adenosine 5-diphosphate + dTTP  (chloroplast)
   Genes: At4g11010

2. ATP:dTDP phosphotransferase (reversible) (R02093_REV_EXP_1), EC 2.7.4.6
   Adenosine 5-diphosphate + dTTP + 0.00342846 prot_O49203 → Adenosine 5-triphosphate + H+, proton + dTDP  (chloroplast)
   Genes: At4g11010

3. ATP:dTDP phosphotransferase (R02093_EXP_2), EC 2.7.4.6
   Adenosine 5-triphosphate + H+, proton + dTDP + 0.0487018 prot_Q8LAH8 → Adenosine 5-diphosphate + dTTP  (chloroplast)
   Genes: At4g23900

4. ATP:dTDP phosphotransferase (reversible) (R02093_REV_EXP_2), EC 2.7.4.6
   Adenosine 5-diphosphate + dTTP + 0.00343365 prot_Q8LAH8 → Adenosine 5-triphosphate + H+, proton + dTDP  (chloroplast)
   Genes: At4g23900

5. ATP:dTDP phosphotransferase (R02093_EXP_3), EC 2.7.4.6
   Adenosine 5-triphosphate + H+, proton + dTDP + 0.0482804 prot_O64903 → Adenosine 5-diphosphate + dTTP  (chloroplast)
   Genes: At5g63310

6. ATP:dTDP phosphotransferase (reversible) (R02093_REV_EXP_3), EC 2.7.4.6
   Adenosine 5-diphosphate + dTTP + 0.00340394 prot_O64903 → Adenosine 5-triphosphate + H+, proton + dTDP  (chloroplast)
   Genes: At5g63310

7. ATP:dTMP phosphotransferase (R02094), EC 2.7.4.12, 2.7.4.9
   Adenosine 5-triphosphate + H+, proton + dTMP + 0.448082 prot_standard → Adenosine 5-diphosphate + dTDP  (chloroplast)
   Note: Imported from aragem model, gpr from Uniprot

8. ATP:dCDP phosphotransferase (reversible) (R02326_REV_EXP_1), EC 2.7.4.6
   Adenosine 5-diphosphate + dCTP + 0.00342846 prot_O49203 → Adenosine 5-triphosphate + H+, proton + dCDP  (chloroplast)
   Genes: At4g11010

9. ATP:dCDP phosphotransferase (R02326_EXP_1), EC 2.7.4.6
   Adenosine 5-triphosphate + H+, proton + dCDP + 0.0674371 prot_O49203 → Adenosine 5-diphosphate + dCTP  (chloroplast)
   Genes: At4g11010

10. ATP:dCDP phosphotransferase (reversible) (R02326_REV_EXP_2), EC 2.7.4.6
   Adenosine 5-diphosphate + dCTP + 0.00343365 prot_Q8LAH8 → Adenosine 5-triphosphate + H+, proton + dCDP  (chloroplast)
   Genes: At4g23900

11. ATP:dCDP phosphotransferase (R02326_EXP_2), EC 2.7.4.6
   Adenosine 5-triphosphate + H+, proton + dCDP + 0.0675393 prot_Q8LAH8 → Adenosine 5-diphosphate + dCTP  (chloroplast)
   Genes: At4g23900

12. ATP:dCDP phosphotransferase (reversible) (R02326_REV_EXP_3), EC 2.7.4.6
   Adenosine 5-diphosphate + dCTP + 0.00340394 prot_O64903 → Adenosine 5-triphosphate + H+, proton + dCDP  (chloroplast)
   Genes: At5g63310

13. ATP:dCDP phosphotransferase (R02326_EXP_3), EC 2.7.4.6
   Adenosine 5-triphosphate + H+, proton + dCDP + 0.0669549 prot_O64903 → Adenosine 5-diphosphate + dCTP  (chloroplast)
   Genes: At5g63310

Genes: At4g11010, At4g23900, At5g63310